One subsystem of Lactobacillus gasseri 224-1 (Tjmoutinho/Lactobacillus), a genome-scale metabolic model of Lactobacillus gasseri: 3 reactions and 3 genes.
The model file names no subsystems; reactions are grouped by the subsystem or pathway that their identifiers have in BiGG, VMH, KEGG or MetaCyc, so a group may be only a fragment of its pathway.

1. (R)-Glycerate:NAD+ oxidoreductase, EC 1.1.1.60
   NAD + Glycerate ⇌ NADH + H+ + Tartronate semialdehyde  (cytosol)
   Genes: (679196_._3_._peg_._490 or 679196_._3_._peg_._491) or (679196_._3_._peg_._490 or 679196_._3_._peg_._491)

2. (R)-Glycerate:NADP+ oxidoreductase, EC 1.1.1.60
   NADP + Glycerate ⇌ NADPH + H+ + Tartronate semialdehyde  (cytosol)
   Genes: (679196_._3_._peg_._490 or 679196_._3_._peg_._491) or (679196_._3_._peg_._490 or 679196_._3_._peg_._491)

3. hydroxypyruvate carboxy-lyase (glycolaldehyde-forming), EC 4.1.1.40
   H+ + Hydroxypyruvate ⇌ CO2 + Glycolaldehyde  (cytosol)
   Genes: 679196_._3_._peg_._460

Genes: 679196_._3_._peg_._490, 679196_._3_._peg_._491, 679196_._3_._peg_._460

Subsystem: Glyoxylate and dicarboxylate metabolism